Galactose metabolism in Frankia alni ACN14a
Subsystem of KBase model GCF_000058485.1, a genome-scale metabolic model of Frankia alni ACN14a. It holds 4 reactions and 12 genes.
The model file names no subsystems; reactions are grouped by the subsystem or pathway that their identifiers have in BiGG, VMH, KEGG or MetaCyc, so a group may be only a fragment of its pathway.

reaction | equation | compartment | EC | gene rule | PMID
ATP:D-tagatose-6-phosphate 1-phosphotransferase | ATP + D-Tagatose 6-phosphate ⇌ ADP + H+ + D-Tagatose 1,6-biphosphate | cytosol | 2.7.1.11, 2.7.1.144, 2.7.1.56 | FRAAL_RS22170 | -
UDPglucose 4-epimerase | UDP-glucose ⇌ UDP-galactose | cytosol | 5.1.3.2 | FRAAL_RS06490 and FRAAL_RS25025 and FRAAL_RS14170 and FRAAL_RS27300 and FRAAL_RS26170 and FRAAL_RS20750 and FRAAL_RS02205 and FRAAL_RS24645 and FRAAL_RS08910 | -
UTP:alpha-D-galactose-1-phosphate uridylyltransferase | UTP + D-Galactose 1-phosphate ⇌ PPi + UDP-galactose | cytosol | 2.7.7.10 | FRAAL_RS24500 | -
ATP:D-galactose 1-phosphotransferase | ATP + Galactose ⇌ ADP + H+ + D-Galactose 1-phosphate | cytosol | 2.7.1.6 | FRAAL_RS24495 | -